One subsystem of AGORA2 Bacillus cereus VD102, a genome-scale metabolic model of Bacillus cereus VD102, version 2.01: 5 reactions and 6 genes.

reaction | equation | compartment | EC | gene rule | PMID
galactarate dehydratase | D-Galactarate => 5-Dehydro-4-deoxy-D-glucarate + Water | cytosol | 4.2.1.42 | IIK_RS18070 or WP_001024147.1 or IIK_RS22060 | -
5-Dehydro-4-deoxy-D-glucarate hydro-lyase (decarboxylating), irreversible | 5-Dehydro-4-deoxy-D-glucarate + proton => 2,5-Dioxopentanoate + Carbon dioxide + Water | cytosol | - | WP_000168677.1 | -
L-gulono-1,4-lactone oxidase (EC 1.1.3.8) | L-ascorbate + proton <=> L-xylo-Hexulonolactone | cytosol | 1.1.3.8 | IIK_RS20810 | -
L-gulono-1,4-lactone oxidase (EC 1.1.3.8) | L-gulono-1,4-lactone + O2 => Hydrogen peroxide + L-xylo-Hexulonolactone | cytosol | 1.1.3.8 | IIK_RS20810 | -
L-Gulono-1,4-lactone lactonohydrolase | L-gulono-1,4-lactone + Water <=> L-gulonate + proton | cytosol | - | WP_001254065.1 | -

Subsystem: Ascorbate and aldarate metabolism